A KEGG organism pathway
Organism: Cellulophaga lytica DSM 7489 (Prokaryotes > Bacteria > Bacteroidota > Cellulophaga)
Projected from a reference pathway through KEGG orthologs, so not all of it need apply to this organism.

Reactions:
3-Dehydrosphinganine => Sphinganine. Sphinganine + NADP+ <=> 3-Dehydrosphinganine + NADPH + H+ (R02978, EC 1.1.1.102). Catalysed by 3-dehydrosphinganine reductase: Celly_2664.
Lactosylceramide => Glucosylceramide. Lactosylceramide + H2O <=> Glucosylceramide + D-Galactose (R03355, EC 3.2.1.23). Catalysed by beta-galactosidase: Celly_0405, Celly_0424, Celly_0427, Celly_1802.
Gangliotriaosylceramide-II3 sulfate => Lactosylceramide sulfate. Gangliotriaosylceramide-II3 sulfate + H2O <=> Lactosylceramide sulfate + N-Acetyl-D-galactosamine (R12963, EC 3.2.1.52). Catalysed by hexosaminidase: Celly_0065, Celly_2337.
Globoside => alpha-D-Galactosyl-(1->4)-beta-D-galactosyl-(1->4)-beta-D-glucosyl-(1<->1)-ceramide. alpha-D-Galactosyl-(1->4)-beta-D-galactosyl-(1->4)-beta-D-glucosyl-(1<->1)-ceramide + N-Acetyl-D-galactosamine <=> Globoside + H2O (R04184, EC 3.2.1.52). Catalysed by hexosaminidase: Celly_0065, Celly_2337.
N-Acetyl-D-galactosaminyl-(N-acetylneuraminyl)-D-galactosyl-D-glucosylceramide => GM3. N-Acetyl-D-galactosaminyl-(N-acetylneuraminyl)-D-galactosyl-D-glucosylceramide + H2O <=> GM3 + N-Acetyl-D-galactosamine (R04586, EC 3.2.1.52). Catalysed by hexosaminidase: Celly_0065, Celly_2337.
GA2 => Lactosylceramide. GA2 + H2O <=> Lactosylceramide + N-Acetyl-D-galactosamine (R03492, EC 3.2.1.52). Catalysed by hexosaminidase: Celly_0065, Celly_2337.

Name of this pathway: Sphingolipid metabolism - Cellulophaga lytica DSM 7489
KEGG pathway cly00600
Class: Metabolism > Lipid metabolism
